Carbon fixation in photosynthetic organisms in Streptococcus pneumoniae SPN994038
Subsystem of Path2Models BMID000000142218, a genome-scale metabolic model of Streptococcus pneumoniae SPN994038. It holds 15 reactions and 15 genes.
The model assigns no subsystems; reactions are grouped by the KEGG pathway of their KEGG reaction, so a group may be only a fragment of its pathway. Arrows are two-way because the pipeline did not curate directions.

- D-fructofuranose 1,6-bisphosphate(4-) ⇌ D-glyceraldehyde 3-phosphate + glycerone phosphate in the intracellular. D-fructose-1,6-bisphosphate D-glyceraldehyde-3-phosphate-lyase (glycerone-phosphate-forming) (EC 4.1.2.13), encoded by SPN994038_05430.
- H(+) + NADH(2-) + 3-phosphonato-D-glyceroyl phosphate(4-) ⇌ D-glyceraldehyde 3-phosphate + NAD(+) + phosphate in the intracellular. D-glyceraldehyde-3-phosphate:NAD+ oxidoreductase (phosphorylating) (EC 1.2.1.12, 1.2.1.13, 1.2.1.59), encoded by SPN994038_17640.
- glycerone phosphate ⇌ D-glyceraldehyde 3-phosphate in the intracellular. D-glyceraldehyde-3-phosphate aldose-ketose-isomerase (EC 5.3.1.1), encoded by SPN994038_13710.
- sedoheptulose 7-phosphate(2-) + D-glyceraldehyde 3-phosphate ⇌ D-xylulose 5-phosphate(2-) + D-ribose 5-phosphate in the intracellular. Sedoheptulose-7-phosphate:D-glyceraldehyde-3-phosphate glycolaldehyde transferase (EC 2.2.1.1), encoded by SPN994038_09460 or SPN994038_09470 or SPN994038_14050 or SPN994038_17800 or SPN994038_18720 or SPN994038_18730.
- D-ribulose 5-phosphate(2-) ⇌ D-ribose 5-phosphate in the intracellular. D-ribose-5-phosphate aldose-ketose-isomerase (EC 5.3.1.20, 5.3.1.6), encoded by SPN994038_07320.
- D-xylulose 5-phosphate(2-) ⇌ D-ribulose 5-phosphate(2-) in the intracellular. D-Ribulose-5-phosphate 3-epimerase (EC 5.1.3.1), encoded by SPN994038_17340.
- D-xylulose 5-phosphate(2-) + D-erythrose 4-phosphate(2-) ⇌ D-glyceraldehyde 3-phosphate + beta-D-fructofuranose 6-phosphate(2-) in the intracellular. D-Fructose 6-phosphate:D-glyceraldehyde-3-phosphate glycolaldehyde transferase (EC 2.2.1.1), encoded by SPN994038_09460 or SPN994038_09470 or SPN994038_14050 or SPN994038_17800 or SPN994038_18720 or SPN994038_18730.
- H(+) + 3-phosphonato-D-glyceroyl phosphate(4-) + NADPH ⇌ NADP(+) + D-glyceraldehyde 3-phosphate + phosphate in the intracellular. D-glyceraldehyde-3-phosphate:NADP+ oxidoreductase (phosphorylating) (EC 1.2.1.13, 1.2.1.59), encoded by SPN994038_17640.
- H2O + D-fructofuranose 1,6-bisphosphate(4-) ⇌ beta-D-fructofuranose 6-phosphate(2-) + phosphate in the intracellular. D-Fructose-1,6-bisphosphate 1-phosphohydrolase (EC 3.1.3.11), encoded by SPN994038_07930.
- D-erythrose 4-phosphate(2-) + glycerone phosphate ⇌ sedoheptulose 1,7-bisphosphate(4-) in the intracellular. Sedoheptulose 1,7-bisphosphate D-glyceraldehyde-3-phosphate-lyase (EC 4.1.2.-, 4.1.2.13), encoded by SPN994038_05430.
- 3-phosphonato-D-glyceroyl phosphate(4-) + ADP ⇌ 3-phospho-D-glycerate + ATP in the intracellular. ATP:3-phospho-D-glycerate 1-phosphotransferase (EC 2.7.2.3), encoded by SPN994038_04540.
- pyruvate + L-glutamate ⇌ 2-oxoglutarate + L-alanine zwitterion in the intracellular. L-Alanine:2-oxoglutarate aminotransferase (EC 2.6.1.2), encoded by SPN994038_17460.
- oxaloacetate + L-glutamate ⇌ 2-oxoglutarate + L-aspartate(1-) in the intracellular. L-Aspartate:2-oxoglutarate aminotransferase (EC 2.6.1.1), encoded by SPN994038_17460.
- H(+) + oxaloacetate + phosphate ⇌ CO(2) + H2O + phosphoenolpyruvate in the intracellular. phosphate:oxaloacetate carboxy-lyase (adding phosphate;phosphoenolpyruvate-forming) (EC 4.1.1.31), encoded by SPN994038_09680.
- CO(2) + ADP + phosphoenolpyruvate ⇌ ATP + oxaloacetate in the intracellular. ATP:oxaloacetate carboxy-lyase (transphosphorylating;phosphoenolpyruvate-forming) (EC 4.1.1.49), encoded by SPN994038_09680.